AGORA2 Enterococcus faecalis WH571: Pyrimidine catabolism
Organism: Enterococcus faecalis WH571
16 reactions and 12 genes.

- cytosine + H2O + H+ -> Ammonium + uracil in the cytosol. Cytosine Deaminase (EC 3.5.4.1), encoded by UE1_RS08320 or UE1_RS11440 or UE1_RS11435 or UE1_RS08375.
- phosphate + Uridine <-> alpha-D-Ribose 1-phosphate + uracil in the cytosol. Pyrimidine-Nucleoside Phosphorylase (Uracil) (EC 2.4.2.2, 2.4.2.3), encoded by UE1_RS07285.
- cytosine + alpha-D-Ribose 1-phosphate <-> Cytidine + phosphate in the cytosol. pyrimidine nucleoside phosphorylase cytosine (EC 2.4.2.2), encoded by UE1_RS07285.
- Cytidine + H2O + H+ -> Ammonium + Uridine in the cytosol. Cytidine Deaminase (EC 3.5.4.5), encoded by UE1_RS07295.
- dCMP + H2O + H+ <-> dUMP + Ammonium in the cytosol. DCMP Deaminase (EC 3.5.4.12), encoded by UE1_RS17560.
- dUMP + H2O -> Deoxyuridine + phosphate in the cytosol. 5-Nucleotidase (dUMP) (EC 3.1.3.5, 3.1.3.89), encoded by UE1_RS06865.
- (S)-dihydroorotate + NAD+ -> H+ + NADH + Orotate in the cytosol. NAD dependent dihydoorotic acid dehydrogenase, encoded by 1158631.3.1663_11.peg or 1158631.3.1664_10.peg.
- 5,6-dihydrouracil + H2O -> N-carbamoyl-beta-alaninate + H+ in the cytosol. Dihydropyrimidinase (5, 6-Dihydrouracil) (EC 3.5.2.2), encoded by UE1_RS18020.
- 5,6-dihydrothymine + H2O -> 3-Ureidoisobutyrate + H+ in the cytosol. Dihydropyrimidinase (Dihydrothymine) (EC 3.5.2.2), encoded by UE1_RS18020.
- dUTP + H2O -> dUMP + H+ + Diphosphate in the cytosol. DUTP Diphosphatase (EC 3.6.1.-, 3.6.1.23, 3.6.1.9), encoded by UE1_RS06765.
- 5-Methylcytosine + H2O + H+ -> Ammonium + Thymine in the cytosol. 5-Methylcytosine aminohydrolase (EC 3.5.4.1), encoded by UE1_RS08320 or UE1_RS08375 or UE1_RS11440 or UE1_RS11435.
- H2O + UMP -> phosphate + Uridine in the cytosol. 5-Nucleotidase (UMP) (EC 3.1.3.5), encoded by UE1_RS06865.
- dCMP + H2O -> Deoxycytidine + phosphate in the cytosol. 5-Nucleotidase (dCMP) (EC 3.1.3.5, 3.1.3.89), encoded by UE1_RS06865.
- Deoxycytidine + H2O + H+ -> Deoxyuridine + Ammonium in the cytosol. Deoxycytidine Deaminase (EC 3.5.4.5), encoded by UE1_RS07295.
- CMP + H2O -> Cytidine + phosphate in the cytosol. 5-Nucleotidase (CMP) (EC 3.1.3.5, 3.1.3.91), encoded by UE1_RS06865.
- dTMP + H2O -> phosphate + Thymidine in the cytosol. 5-Nucleotidase (dTMP) (EC 3.1.3.35, 3.1.3.5, 3.1.3.89), encoded by UE1_RS06865.

Genes: UE1_RS08320, UE1_RS11440, UE1_RS11435, UE1_RS08375, UE1_RS07295, UE1_RS17560, 1158631.3.1663_11.peg, 1158631.3.1664_10.peg, UE1_RS18020, UE1_RS06765, UE1_RS06865, UE1_RS07285